Transport, Outer Membrane Porin in an organism or community that the file does not name
Subsystem of SRR9206338.asm1 (Gibbons-Lab/2021_microbiome_course_data), a genome-scale metabolic model of an organism or community that the file does not name. It holds 66 reactions and 2 genes.
The model file names no subsystems; reactions are grouped by the subsystem or pathway that their identifiers have in BiGG, VMH, KEGG or MetaCyc, so a group may be only a fragment of its pathway.

1. D Glycerate 2 phosphate transport via diffusion extracellular to periplasm
   D-Glycerate 2-phosphate [extracellular space] <-> D-Glycerate 2-phosphate [periplasm]

2. 3AMP transport via diffusion (extracellular to periplasm)
   3 AMP [extracellular space] <-> 3 AMP [periplasm]

3. 3CMP transport via diffusion (extracellular to periplasm)
   3 CMP [extracellular space] <-> 3 CMP [periplasm]

4. 3GMP transport via diffusion (extracellular to periplasm)
   Guanosine 3 phosphate [extracellular space] <-> Guanosine 3 phosphate [periplasm]

5. 3 Phospho D glycerate transport via diffusion extracellular to periplasm
   3-Phospho-D-glycerate [extracellular space] <-> 3-Phospho-D-glycerate [periplasm]

6. 3UMP transport via diffusion (extracellular to periplasm)
   3 UMP [extracellular space] <-> 3 UMP [periplasm]

7. N-Acetyl-D-glucosamine transport via diffusion (extracellular to periplasm)
   N-Acetyl-D-glucosamine [extracellular space] <-> N-Acetyl-D-glucosamine [periplasm]

8. L-alanine transport via diffusion (extracellular to periplasm)
   L-Alanine [extracellular space] <-> L-Alanine [periplasm]

9. GlcNAc-anhMurNAc transport via diffusion (extracellular to periplasm)
   N-Acetyl-D-glucosamine(anhydrous)N-Acetylmuramic acid [extracellular space] <-> N-Acetyl-D-glucosamine(anhydrous)N-Acetylmuramic acid [periplasm]

10. L-asparagine transport via diffusion (extracellular to periplasm)
   L-Asparagine [extracellular space] <-> L-Asparagine [periplasm]

11. Cadmium (Cd+2) transport via diffusion (extracellular to periplasm)
   Cadmium [extracellular space] <-> Cadmium [periplasm]

12. Choline transport via diffusion (extracellular to periplasm)
   Choline [extracellular space] <-> Choline [periplasm]

13. Cellobiose transport transport via diffusion extracellular to periplasm
   Cellobiose [extracellular space] <-> Cellobiose [periplasm]

14. Chloramphenicol transport via diffusion (extracellular to periplasm)
   Chloramphenicol [extracellular space] <-> Chloramphenicol [periplasm]

15. CO2 transport via diffusion (extracellular to periplasm)
   CO2 [extracellular space] <-> CO2 [periplasm]
   Genes: none (spontaneous)

16. Decanoate transport via diffusion (extracellular to periplasm)
   Decanoate (n-C10:0) [extracellular space] <-> Decanoate (n-C10:0) [periplasm]

17. Deoxyguanosine transport via diffusion (extracellular to periplasm)
   Deoxyguanosine [extracellular space] <-> Deoxyguanosine [periplasm]

18. Deoxyinosine transport via diffusion (extracellular to periplasm)
   Deoxyinosine [extracellular space] <-> Deoxyinosine [periplasm]

19. Doxorubicin transport via diffusion (extracellular to periplasm)
   Doxorubicin [extracellular space] <-> Doxorubicin [periplasm]

20. Fructose 6-phosphate transport via diffusion (extracellular to periplasm)
   D-Fructose 6-phosphate [extracellular space] <-> D-Fructose 6-phosphate [periplasm]

21. Iron (II) transport via diffusion (extracellular to periplasm)
   Fe2+ [extracellular space] <-> Fe2+ [periplasm]
   Genes: k141_49_44

22. D-fructose transport via diffusion (extracellular to periplasm)
   D-Fructose [extracellular space] <-> D-Fructose [periplasm]

23. Fusidic acid transport via diffusion (extracellular to periplasm)
   Fusidic acid [extracellular space] <-> Fusidic acid [periplasm]

24. Glucose 6-phosphate transport via diffusion (extracellular to periplasm)
   D-Glucose 6-phosphate [extracellular space] <-> D-Glucose 6-phosphate [periplasm]

25. Beta D-galactose transport via diffusion (extracellular to periplasm)
   Beta D-Galactose [extracellular space] <-> Beta D-Galactose [periplasm]

26. D-galactose transport via diffusion (extracellular to periplasm)
   D-Galactose [extracellular space] <-> D-Galactose [periplasm]

27. D-glucosamine 6-phosphate transport via diffusion (extracellular to periplasm)
   D-Glucosamine 6-phosphate [extracellular space] <-> D-Glucosamine 6-phosphate [periplasm]

28. D-glucuronat transport via diffusion (extracellular to periplasm)
   D-Glucuronate [extracellular space] <-> D-Glucuronate [periplasm]

29. L-glutamine transport via diffusion (extracellular to periplasm)
   L-Glutamine [extracellular space] <-> L-Glutamine [periplasm]

30. Glycine betaine transport via diffusion (extracellular to periplasm)
   Glycine betaine [extracellular space] <-> Glycine betaine [periplasm]

31. Glycine transport via diffusion (extracellular to periplasm)
   Glycine [extracellular space] <-> Glycine [periplasm]

32. Hydrogen peroxide transport via diffusion (external)
   Hydrogen peroxide [extracellular space] <-> Hydrogen peroxide [periplasm]
   Genes: none (spontaneous)

33. H2O transport via diffusion (extracellular to periplasm)
   H2O [extracellular space] <-> H2O [periplasm]
   Genes: none (spontaneous)

34. Hexanoate transport via diffusion (extracellular to periplasm)
   Hexanoate (n-C6:0) [extracellular space] <-> Hexanoate (n-C6:0) [periplasm]

35. L-isoleucine transport via diffusion (extracellular to periplasm)
   L-Isoleucine [extracellular space] <-> L-Isoleucine [periplasm]

36. Indole transport via diffusion (extracellular to periplasm)
   Indole [extracellular space] <-> Indole [periplasm]

37. L-alanyl-L-glutamate transport via diffusion (extracellular to periplasm)
   L-alanine-L-glutamate [extracellular space] <-> L-alanine-L-glutamate [periplasm]

38. L-leucine transport via diffusion (extracellular to periplasm)
   L-Leucine [extracellular space] <-> L-Leucine [periplasm]

39. L-lysine transport via diffusion (extracellular to periplasm)
   L-Lysine [extracellular space] <-> L-Lysine [periplasm]

40. L-Lyxose transport via diffusion (extracellular to periplasm)
   L-Lyxose [extracellular space] <-> L-Lyxose [periplasm]

41. Mannose 6-phosphate transport via diffusion (extracellular to periplasm)
   D-Mannose 6-phosphate [extracellular space] <-> D-Mannose 6-phosphate [periplasm]

42. Methanol transport via diffusion (extracellular to periplasm)
   Methanol [extracellular space] <-> Methanol [periplasm]
   Genes: none (spontaneous)

43. L-methionine transport via diffusion (extracellular to periplasm)
   L-Methionine [extracellular space] <-> L-Methionine [periplasm]

44. Magnesium (Mg+2) transport via diffusion (extracellular to periplasm)
   Magnesium [extracellular space] <-> Magnesium [periplasm]

45. Mannitol transport via diffusion (extracellular to periplasm)
   D-Mannitol [extracellular space] <-> D-Mannitol [periplasm]

46. Nitrious oxide transport via diffusion (extracellular to periplasm)
   Nitrous oxide [extracellular space] <-> Nitrous oxide [periplasm]

47. Ammonia transport via diffusion (extracellular to periplasm)
   Ammonium [extracellular space] <-> Ammonium [periplasm]
   Genes: none (spontaneous)

48. Oxygen transport via diffusion (extracellular to periplasm)
   O2 [extracellular space] <-> O2 [periplasm]
   Genes: none (spontaneous)

49. Octanoate transport via diffusion (extracellular to periplasm)
   Octanoate (n-C8:0) [extracellular space] <-> Octanoate (n-C8:0) [periplasm]

50. Phenethylacetaldehyde transport via diffusion (extracellular to periplasm)
   Phenylacetaldehyde [extracellular space] <-> Phenylacetaldehyde [periplasm]

51. Phenethylamine transport via diffusion (extracellular to periplasm)
   Phenethylamine [extracellular space] <-> Phenethylamine [periplasm]

52. Phosphoenolpyruvate transport via diffusion extracellular to periplasm
   Phosphoenolpyruvate [extracellular space] <-> Phosphoenolpyruvate [periplasm]

53. Phosphonate transport via diffusion (extracellular to periplasm)
   Phosphonate [extracellular space] <-> Phosphonate [periplasm]

54. L-Prolinylglycine transport via diffusion (extracellular to periplasm)
   L-Prolinylglycine [extracellular space] <-> L-Prolinylglycine [periplasm]

55. Phospho-L-serine transport via diffusion (extracellular to periplasm)
   O-Phospho-L-serine [extracellular space] <-> O-Phospho-L-serine [periplasm]

56. Putrescine transport via diffusion (extracellular to periplasm)
   Putrescine [extracellular space] <-> Putrescine [periplasm]

57. L-rhamnose transport via diffusion (extracellular to periplasm)
   L-Rhamnose [extracellular space] <-> L-Rhamnose [periplasm]

58. Sulfate transport via diffusion (extracellular to periplasm)
   Sulfate [extracellular space] <-> Sulfate [periplasm]
   Genes: k141_15_6

59. Spermidine transport via diffusion (extracellular to periplasm)
   Spermidine [extracellular space] <-> Spermidine [periplasm]

60. Thymidine transport via diffusion (extracellular to periplasm)
   Thymidine [extracellular space] <-> Thymidine [periplasm]

61. Phospho-L-threonine transport via diffusion (extracellular to periplasm)
   L-Threonine O-3-phosphate [extracellular space] <-> L-Threonine O-3-phosphate [periplasm]

62. Tetracycline transport via diffusion (extracellular to periplasm)
   Tetracycline [extracellular space] <-> Tetracycline [periplasm]

63. UDPglucose transport via diffusion (extracellular to periplasm)
   UDPglucose [extracellular space] <-> UDPglucose [periplasm]

64. L-valine transport via diffusion (extracellular to periplasm)
   L-Valine [extracellular space] <-> L-Valine [periplasm]

65. Xanthosine transport via diffusion (extracellular to periplasm)
   Xanthosine [extracellular space] <-> Xanthosine [periplasm]

66. D-xylose transport via diffusion (extracellular to periplasm)
   D-Xylose [extracellular space] <-> D-Xylose [periplasm]